Pathway: Fatty acid metabolism - Novosphingobium sp. PP1Y
KEGG pathway npp01212
Organism: Novosphingobium sp. PP1Y (Prokaryotes > Bacteria > Alphaproteobacteria > Novosphingobium)
The steps and any description are KEGG's general ones. This genome's genes are matched to them by orthology.
Class: Pathway map

Fatty acid biosynthesis, elongation (module M00083, complete in this genome)
1. Acetyl-[acyl-carrier protein] + Malonyl-[acyl-carrier protein] => Acetoacetyl-[acp]. Acetyl-[acyl-carrier protein] + Malonyl-[acyl-carrier protein] <=> Acetoacetyl-[acp] + CO2 + Acyl-carrier protein (R04355, EC 2.3.1.179). Catalysed by 3-oxoacyl-[acyl-carrier-protein] synthase II: PP1Y_AT14469.
2. Acetoacetyl-[acp] => (3R)-3-Hydroxybutanoyl-[acyl-carrier protein]. (3R)-3-Hydroxybutanoyl-[acyl-carrier protein] + NADP+ <=> Acetoacetyl-[acp] + NADPH + H+ (R04533, EC 1.1.1.100). Catalysed by 3-oxoacyl-[acyl-carrier protein] reductase: PP1Y_AT10488, PP1Y_AT18239, PP1Y_AT21263, PP1Y_Mpl204, PP1Y_Mpl2964, PP1Y_Mpl3588.
3. (3R)-3-Hydroxybutanoyl-[acyl-carrier protein] => But-2-enoyl-[acyl-carrier protein]. (3R)-3-Hydroxybutanoyl-[acyl-carrier protein] <=> But-2-enoyl-[acyl-carrier protein] + H2O (R04428, EC 4.2.1.59). Catalysed by 3-hydroxyacyl-[acyl-carrier-protein] dehydratase: PP1Y_AT14202.
4. But-2-enoyl-[acyl-carrier protein] => Butyryl-[acp]. Butyryl-[acp] + NAD+ <=> But-2-enoyl-[acyl-carrier protein] + NADH + H+ (R04429, EC 1.3.1.9). Catalysed by enoyl-[acyl-carrier protein] reductase I: PP1Y_AT590; enoyl-[acyl-carrier protein] reductase II: PP1Y_AT33589. Alternatively: Butyryl-[acp] + NADP+ <=> But-2-enoyl-[acyl-carrier protein] + NADPH + H+ (R04430, EC 1.3.1.10). Catalysed by enoyl-[acyl-carrier protein] reductase I: PP1Y_AT590.
5. Butyryl-[acp] + Malonyl-[acyl-carrier protein] => 3-Oxohexanoyl-[acp]. Butyryl-[acp] + Malonyl-[acyl-carrier protein] <=> 3-Oxohexanoyl-[acp] + CO2 + Acyl-carrier protein (R04952, EC 2.3.1.179). Catalysed by 3-oxoacyl-[acyl-carrier-protein] synthase II: PP1Y_AT14469.
6. 3-Oxohexanoyl-[acp] => (3R)-3-Hydroxyhexanoyl-[acyl-carrier protein]. (3R)-3-Hydroxyhexanoyl-[acyl-carrier protein] + NADP+ <=> 3-Oxohexanoyl-[acp] + NADPH + H+ (R04953, EC 1.1.1.100). Catalysed by 3-oxoacyl-[acyl-carrier protein] reductase: PP1Y_AT10488, PP1Y_AT18239, PP1Y_AT21263, PP1Y_Mpl204, PP1Y_Mpl2964, PP1Y_Mpl3588.
7. (3R)-3-Hydroxyhexanoyl-[acyl-carrier protein] => trans-Hex-2-enoyl-[acp]. (3R)-3-Hydroxyhexanoyl-[acyl-carrier protein] <=> trans-Hex-2-enoyl-[acp] + H2O (R04954, EC 4.2.1.59). Catalysed by 3-hydroxyacyl-[acyl-carrier-protein] dehydratase: PP1Y_AT14202.
8. trans-Hex-2-enoyl-[acp] => Hexanoyl-[acp]. Hexanoyl-[acp] + NAD+ <=> trans-Hex-2-enoyl-[acp] + NADH + H+ (R04955, EC 1.3.1.9). Catalysed by enoyl-[acyl-carrier protein] reductase I: PP1Y_AT590; enoyl-[acyl-carrier protein] reductase II: PP1Y_AT33589. Alternatively: Hexanoyl-[acp] + NADP+ <=> trans-Hex-2-enoyl-[acp] + NADPH + H+ (R04956, EC 1.3.1.10). Catalysed by enoyl-[acyl-carrier protein] reductase I: PP1Y_AT590.
9. Hexanoyl-[acp] + Malonyl-[acyl-carrier protein] => 3-Oxooctanoyl-[acp]. Hexanoyl-[acp] + Malonyl-[acyl-carrier protein] <=> 3-Oxooctanoyl-[acp] + CO2 + Acyl-carrier protein (R04957, EC 2.3.1.179). Catalysed by 3-oxoacyl-[acyl-carrier-protein] synthase II: PP1Y_AT14469.
10. 3-Oxooctanoyl-[acp] => (3R)-3-Hydroxyoctanoyl-[acyl-carrier protein]. (3R)-3-Hydroxyoctanoyl-[acyl-carrier protein] + NADP+ <=> 3-Oxooctanoyl-[acp] + NADPH + H+ (R04536, EC 1.1.1.100). Catalysed by 3-oxoacyl-[acyl-carrier protein] reductase: PP1Y_AT10488, PP1Y_AT18239, PP1Y_AT21263, PP1Y_Mpl204, PP1Y_Mpl2964, PP1Y_Mpl3588.
11. (3R)-3-Hydroxyoctanoyl-[acyl-carrier protein] => trans-Oct-2-enoyl-[acp]. (3R)-3-Hydroxyoctanoyl-[acyl-carrier protein] <=> trans-Oct-2-enoyl-[acp] + H2O (R04537, EC 4.2.1.59). Catalysed by 3-hydroxyacyl-[acyl-carrier-protein] dehydratase: PP1Y_AT14202.
12. trans-Oct-2-enoyl-[acp] => Octanoyl-[acp]. Octanoyl-[acp] + NAD+ <=> trans-Oct-2-enoyl-[acp] + NADH + H+ (R04958, EC 1.3.1.9). Catalysed by enoyl-[acyl-carrier protein] reductase I: PP1Y_AT590; enoyl-[acyl-carrier protein] reductase II: PP1Y_AT33589. Alternatively: Octanoyl-[acp] + NADP+ <=> trans-Oct-2-enoyl-[acp] + NADPH + H+ (R04959, EC 1.3.1.10). Catalysed by enoyl-[acyl-carrier protein] reductase I: PP1Y_AT590.
13. Octanoyl-[acp] + Malonyl-[acyl-carrier protein] => 3-Oxodecanoyl-[acp]. Octanoyl-[acp] + Malonyl-[acyl-carrier protein] <=> 3-Oxodecanoyl-[acp] + CO2 + Acyl-carrier protein (R04960, EC 2.3.1.179). Catalysed by 3-oxoacyl-[acyl-carrier-protein] synthase II: PP1Y_AT14469.
14. 3-Oxodecanoyl-[acp] => (3R)-3-Hydroxydecanoyl-[acyl-carrier protein]. (3R)-3-Hydroxydecanoyl-[acyl-carrier protein] + NADP+ <=> 3-Oxodecanoyl-[acp] + NADPH (R04534, EC 1.1.1.100). Catalysed by 3-oxoacyl-[acyl-carrier protein] reductase: PP1Y_AT10488, PP1Y_AT18239, PP1Y_AT21263, PP1Y_Mpl204, PP1Y_Mpl2964, PP1Y_Mpl3588.
15. (3R)-3-Hydroxydecanoyl-[acyl-carrier protein] => trans-Dec-2-enoyl-[acp]. (3R)-3-Hydroxydecanoyl-[acyl-carrier protein] <=> trans-Dec-2-enoyl-[acp] + H2O (R04535, EC 4.2.1.59). Catalysed by 3-hydroxyacyl-[acyl-carrier-protein] dehydratase: PP1Y_AT14202.
16. trans-Dec-2-enoyl-[acp] => Decanoyl-[acp]. Decanoyl-[acp] + NAD+ <=> trans-Dec-2-enoyl-[acp] + NADH + H+ (R04961, EC 1.3.1.9). Catalysed by enoyl-[acyl-carrier protein] reductase I: PP1Y_AT590; enoyl-[acyl-carrier protein] reductase II: PP1Y_AT33589. Alternatively: Decanoyl-[acp] + NADP+ <=> trans-Dec-2-enoyl-[acp] + NADPH + H+ (R04962, EC 1.3.1.10). Catalysed by enoyl-[acyl-carrier protein] reductase I: PP1Y_AT590.
17. Decanoyl-[acp] + Malonyl-[acyl-carrier protein] => 3-Oxododecanoyl-[acp]. Decanoyl-[acp] + Malonyl-[acyl-carrier protein] <=> 3-Oxododecanoyl-[acp] + CO2 + Acyl-carrier protein (R04963, EC 2.3.1.179). Catalysed by 3-oxoacyl-[acyl-carrier-protein] synthase II: PP1Y_AT14469.
18. 3-Oxododecanoyl-[acp] => (3R)-3-Hydroxydodecanoyl-[acyl-carrier protein]. (3R)-3-Hydroxydodecanoyl-[acyl-carrier protein] + NADP+ <=> 3-Oxododecanoyl-[acp] + NADPH + H+ (R04964, EC 1.1.1.100). Catalysed by 3-oxoacyl-[acyl-carrier protein] reductase: PP1Y_AT10488, PP1Y_AT18239, PP1Y_AT21263, PP1Y_Mpl204, PP1Y_Mpl2964, PP1Y_Mpl3588.
19. (3R)-3-Hydroxydodecanoyl-[acyl-carrier protein] => trans-Dodec-2-enoyl-[acp]. (3R)-3-Hydroxydodecanoyl-[acyl-carrier protein] <=> trans-Dodec-2-enoyl-[acp] + H2O (R04965, EC 4.2.1.59). Catalysed by 3-hydroxyacyl-[acyl-carrier-protein] dehydratase: PP1Y_AT14202.
20. trans-Dodec-2-enoyl-[acp] => Dodecanoyl-[acyl-carrier protein]. Dodecanoyl-[acyl-carrier protein] + NAD+ <=> trans-Dodec-2-enoyl-[acp] + NADH + H+ (R04724, EC 1.3.1.9). Catalysed by enoyl-[acyl-carrier protein] reductase I: PP1Y_AT590; enoyl-[acyl-carrier protein] reductase II: PP1Y_AT33589. Alternatively: Dodecanoyl-[acyl-carrier protein] + NADP+ <=> trans-Dodec-2-enoyl-[acp] + NADPH + H+ (R04725, EC 1.3.1.10). Catalysed by enoyl-[acyl-carrier protein] reductase I: PP1Y_AT590.
21. Dodecanoyl-[acyl-carrier protein] + Malonyl-[acyl-carrier protein] => 3-Oxotetradecanoyl-[acp]. Dodecanoyl-[acyl-carrier protein] + Malonyl-[acyl-carrier protein] <=> 3-Oxotetradecanoyl-[acp] + CO2 + Acyl-carrier protein (R04726, EC 2.3.1.179). Catalysed by 3-oxoacyl-[acyl-carrier-protein] synthase II: PP1Y_AT14469.
22. 3-Oxotetradecanoyl-[acp] => (3R)-3-Hydroxytetradecanoyl-[acyl-carrier protein]. (3R)-3-Hydroxytetradecanoyl-[acyl-carrier protein] + NADP+ <=> 3-Oxotetradecanoyl-[acp] + NADPH + H+ (R04566, EC 1.1.1.100). Catalysed by 3-oxoacyl-[acyl-carrier protein] reductase: PP1Y_AT10488, PP1Y_AT18239, PP1Y_AT21263, PP1Y_Mpl204, PP1Y_Mpl2964, PP1Y_Mpl3588.
23. (3R)-3-Hydroxytetradecanoyl-[acyl-carrier protein] => trans-Tetradec-2-enoyl-[acp]. (3R)-3-Hydroxytetradecanoyl-[acyl-carrier protein] <=> trans-Tetradec-2-enoyl-[acp] + H2O (R04568, EC 4.2.1.59). Catalysed by 3-hydroxyacyl-[acyl-carrier-protein] dehydratase: PP1Y_AT14202.
24. trans-Tetradec-2-enoyl-[acp] => Tetradecanoyl-[acp]. Tetradecanoyl-[acp] + NAD+ <=> trans-Tetradec-2-enoyl-[acp] + NADH + H+ (R04966, EC 1.3.1.9). Catalysed by enoyl-[acyl-carrier protein] reductase I: PP1Y_AT590; enoyl-[acyl-carrier protein] reductase II: PP1Y_AT33589. Alternatively: Tetradecanoyl-[acp] + NADP+ <=> trans-Tetradec-2-enoyl-[acp] + NADPH + H+ (R04967, EC 1.3.1.10). Catalysed by enoyl-[acyl-carrier protein] reductase I: PP1Y_AT590.
25. Tetradecanoyl-[acp] + Malonyl-[acyl-carrier protein] => 3-Oxohexadecanoyl-[acp]. Tetradecanoyl-[acp] + Malonyl-[acyl-carrier protein] <=> 3-Oxohexadecanoyl-[acp] + CO2 + Acyl-carrier protein (R04968, EC 2.3.1.179). Catalysed by 3-oxoacyl-[acyl-carrier-protein] synthase II: PP1Y_AT14469.
26. 3-Oxohexadecanoyl-[acp] => (3R)-3-Hydroxypalmitoyl-[acyl-carrier protein]. (3R)-3-Hydroxypalmitoyl-[acyl-carrier protein] + NADP+ <=> 3-Oxohexadecanoyl-[acp] + NADPH + H+ (R04543, EC 1.1.1.100). Catalysed by 3-oxoacyl-[acyl-carrier protein] reductase: PP1Y_AT10488, PP1Y_AT18239, PP1Y_AT21263, PP1Y_Mpl204, PP1Y_Mpl2964, PP1Y_Mpl3588.
27. (3R)-3-Hydroxypalmitoyl-[acyl-carrier protein] => trans-Hexadec-2-enoyl-[acp]. (3R)-3-Hydroxypalmitoyl-[acyl-carrier protein] <=> trans-Hexadec-2-enoyl-[acp] + H2O (R04544, EC 4.2.1.59). Catalysed by 3-hydroxyacyl-[acyl-carrier-protein] dehydratase: PP1Y_AT14202.
28. trans-Hexadec-2-enoyl-[acp] => Hexadecanoyl-[acp]. Hexadecanoyl-[acp] + NAD+ <=> trans-Hexadec-2-enoyl-[acp] + NADH + H+ (R04969, EC 1.3.1.9). Catalysed by enoyl-[acyl-carrier protein] reductase I: PP1Y_AT590; enoyl-[acyl-carrier protein] reductase II: PP1Y_AT33589. Alternatively: Hexadecanoyl-[acp] + NADP+ <=> trans-Hexadec-2-enoyl-[acp] + NADPH + H+ (R04970, EC 1.3.1.10). Catalysed by enoyl-[acyl-carrier protein] reductase I: PP1Y_AT590.

beta-Oxidation (module M00087, complete in this genome)
1. Palmitoyl-CoA => trans-Hexadec-2-enoyl-CoA. Palmitoyl-CoA + FAD <=> trans-Hexadec-2-enoyl-CoA + FADH2 (R01279, EC 1.3.8.7). Catalysed by acyl-CoA dehydrogenase: PP1Y_AT12686, PP1Y_AT12791, PP1Y_AT12890, PP1Y_AT13773, PP1Y_AT31431, PP1Y_AT31933.
2. trans-Hexadec-2-enoyl-CoA <=> (S)-3-Hydroxyhexadecanoyl-CoA. (S)-3-Hydroxyhexadecanoyl-CoA <=> trans-Hexadec-2-enoyl-CoA + H2O (R04738, EC 4.2.1.17). Catalysed by enoyl-CoA hydratase: PP1Y_AT20327.
3. (S)-3-Hydroxyhexadecanoyl-CoA <=> 3-Oxopalmitoyl-CoA. (S)-3-Hydroxyhexadecanoyl-CoA + NAD+ <=> 3-Oxopalmitoyl-CoA + NADH + H+ (R04737, EC 1.1.1.35). Catalysed by 3-hydroxyacyl-CoA dehydrogenase: PP1Y_AT12611, PP1Y_AT34666, PP1Y_Mpl8350.
4. 3-Oxopalmitoyl-CoA <=> Tetradecanoyl-CoA + Acetyl-CoA. Tetradecanoyl-CoA + Acetyl-CoA <=> CoA + 3-Oxopalmitoyl-CoA (R03991, EC 2.3.1.16). Catalysed by acetyl-CoA acyltransferase: PP1Y_AT12778, PP1Y_Mpl2944, PP1Y_Mpl2994, PP1Y_AT34684.
5. Tetradecanoyl-CoA => trans-Tetradec-2-enoyl-CoA. Tetradecanoyl-CoA + FAD <=> trans-Tetradec-2-enoyl-CoA + FADH2 (R03990, EC 1.3.8.7). Catalysed by acyl-CoA dehydrogenase: PP1Y_AT12686, PP1Y_AT12791, PP1Y_AT12890, PP1Y_AT13773, PP1Y_AT31431, PP1Y_AT31933.
6. trans-Tetradec-2-enoyl-CoA <=> (S)-3-Hydroxytetradecanoyl-CoA. (S)-3-Hydroxytetradecanoyl-CoA <=> trans-Tetradec-2-enoyl-CoA + H2O (R04740, EC 4.2.1.17). Catalysed by enoyl-CoA hydratase: PP1Y_AT20327.
7. (S)-3-Hydroxytetradecanoyl-CoA <=> 3-Oxotetradecanoyl-CoA. (S)-3-Hydroxytetradecanoyl-CoA + NAD+ <=> 3-Oxotetradecanoyl-CoA + NADH (R04739, EC 1.1.1.35). Catalysed by 3-hydroxyacyl-CoA dehydrogenase: PP1Y_AT12611, PP1Y_AT34666, PP1Y_Mpl8350.
8. 3-Oxotetradecanoyl-CoA <=> Lauroyl-CoA + Acetyl-CoA. Lauroyl-CoA + Acetyl-CoA <=> CoA + 3-Oxotetradecanoyl-CoA (R03858, EC 2.3.1.16). Catalysed by acetyl-CoA acyltransferase: PP1Y_AT12778, PP1Y_Mpl2944, PP1Y_Mpl2994, PP1Y_AT34684.
9. Lauroyl-CoA => 2-trans-Dodecenoyl-CoA. Lauroyl-CoA + FAD <=> 2-trans-Dodecenoyl-CoA + FADH2 (R03857, EC 1.3.8.7). Catalysed by acyl-CoA dehydrogenase: PP1Y_AT12686, PP1Y_AT12791, PP1Y_AT12890, PP1Y_AT13773, PP1Y_AT31431, PP1Y_AT31933.
10. 2-trans-Dodecenoyl-CoA <=> (S)-3-Hydroxydodecanoyl-CoA. (S)-3-Hydroxydodecanoyl-CoA <=> 2-trans-Dodecenoyl-CoA + H2O (R04170, EC 4.2.1.17). Catalysed by enoyl-CoA hydratase: PP1Y_AT20327.
11. (S)-3-Hydroxydodecanoyl-CoA <=> 3-Oxododecanoyl-CoA. (S)-3-Hydroxydodecanoyl-CoA + NAD+ <=> 3-Oxododecanoyl-CoA + NADH + H+ (R04741, EC 1.1.1.35). Catalysed by 3-hydroxyacyl-CoA dehydrogenase: PP1Y_AT12611, PP1Y_AT34666, PP1Y_Mpl8350.
12. 3-Oxododecanoyl-CoA <=> Decanoyl-CoA + Acetyl-CoA. Decanoyl-CoA + Acetyl-CoA <=> CoA + 3-Oxododecanoyl-CoA (R04742, EC 2.3.1.16). Catalysed by acetyl-CoA acyltransferase: PP1Y_AT12778, PP1Y_Mpl2944, PP1Y_Mpl2994, PP1Y_AT34684.
13. Decanoyl-CoA => trans-Dec-2-enoyl-CoA. Decanoyl-CoA + FAD <=> trans-Dec-2-enoyl-CoA + FADH2 (R04754, EC 1.3.8.7). Catalysed by acyl-CoA dehydrogenase: PP1Y_AT12686, PP1Y_AT12791, PP1Y_AT12890, PP1Y_AT13773, PP1Y_AT31431, PP1Y_AT31933.
14. trans-Dec-2-enoyl-CoA <=> (S)-Hydroxydecanoyl-CoA. (S)-Hydroxydecanoyl-CoA <=> trans-Dec-2-enoyl-CoA + H2O (R04744, EC 4.2.1.17). Catalysed by enoyl-CoA hydratase: PP1Y_AT20327.
15. (S)-Hydroxydecanoyl-CoA <=> 3-Oxodecanoyl-CoA. (S)-Hydroxydecanoyl-CoA + NAD+ <=> 3-Oxodecanoyl-CoA + NADH + H+ (R04743, EC 1.1.1.35). Catalysed by 3-hydroxyacyl-CoA dehydrogenase: PP1Y_AT12611, PP1Y_AT34666, PP1Y_Mpl8350.
16. 3-Oxodecanoyl-CoA <=> Octanoyl-CoA + Acetyl-CoA. Octanoyl-CoA + Acetyl-CoA <=> CoA + 3-Oxodecanoyl-CoA (R03778, EC 2.3.1.16). Catalysed by acetyl-CoA acyltransferase: PP1Y_AT12778, PP1Y_Mpl2944, PP1Y_Mpl2994, PP1Y_AT34684.
17. Octanoyl-CoA => trans-Oct-2-enoyl-CoA. Octanoyl-CoA + FAD <=> trans-Oct-2-enoyl-CoA + FADH2 (R03777, EC 1.3.8.7). Catalysed by acyl-CoA dehydrogenase: PP1Y_AT12686, PP1Y_AT12791, PP1Y_AT12890, PP1Y_AT13773, PP1Y_AT31431, PP1Y_AT31933.
18. trans-Oct-2-enoyl-CoA <=> (S)-3-Hydroxyoctanoyl-CoA. (S)-3-Hydroxyoctanoyl-CoA <=> trans-Oct-2-enoyl-CoA + H2O (R04746, EC 4.2.1.17). Catalysed by enoyl-CoA hydratase: PP1Y_AT20327.
19. (S)-3-Hydroxyoctanoyl-CoA <=> 3-Oxooctanoyl-CoA. (S)-3-Hydroxyoctanoyl-CoA + NAD+ <=> 3-Oxooctanoyl-CoA + NADH + H+ (R04745, EC 1.1.1.35). Catalysed by 3-hydroxyacyl-CoA dehydrogenase: PP1Y_AT12611, PP1Y_AT34666, PP1Y_Mpl8350.
20. 3-Oxooctanoyl-CoA <=> Hexanoyl-CoA + Acetyl-CoA. Hexanoyl-CoA + Acetyl-CoA <=> CoA + 3-Oxooctanoyl-CoA (R04747, EC 2.3.1.16). Catalysed by acetyl-CoA acyltransferase: PP1Y_AT12778, PP1Y_Mpl2944, PP1Y_Mpl2994, PP1Y_AT34684.
21. Hexanoyl-CoA => trans-Hex-2-enoyl-CoA. Hexanoyl-CoA + FAD <=> trans-Hex-2-enoyl-CoA + FADH2 (R04751, EC 1.3.8.7). Catalysed by acyl-CoA dehydrogenase: PP1Y_AT12686, PP1Y_AT12791, PP1Y_AT12890, PP1Y_AT13773, PP1Y_AT31431, PP1Y_AT31933.
22. trans-Hex-2-enoyl-CoA <=> (S)-Hydroxyhexanoyl-CoA. (S)-Hydroxyhexanoyl-CoA <=> trans-Hex-2-enoyl-CoA + H2O (R04749, EC 4.2.1.17). Catalysed by enoyl-CoA hydratase: PP1Y_AT20327.
23. (S)-Hydroxyhexanoyl-CoA <=> 3-Oxohexanoyl-CoA. (S)-Hydroxyhexanoyl-CoA + NAD+ <=> 3-Oxohexanoyl-CoA + NADH + H+ (R04748, EC 1.1.1.35). Catalysed by 3-hydroxyacyl-CoA dehydrogenase: PP1Y_AT12611, PP1Y_AT34666, PP1Y_Mpl8350.
24. 3-Oxohexanoyl-CoA <=> Butanoyl-CoA + Acetyl-CoA. Acetyl-CoA + Butanoyl-CoA <=> CoA + 3-Oxohexanoyl-CoA (R01177, EC 2.3.1.16, 2.3.1.9). Catalysed by acetyl-CoA C-acetyltransferase: PP1Y_AT12778, PP1Y_AT27433, PP1Y_AT29734, PP1Y_AT31387, PP1Y_AT31984, PP1Y_Mpl2944, PP1Y_Mpl2994; acetyl-CoA acyltransferase: PP1Y_AT12778, PP1Y_Mpl2944, PP1Y_Mpl2994, PP1Y_AT34684.
25. Butanoyl-CoA <=> Crotonoyl-CoA. Butanoyl-CoA + FAD <=> FADH2 + Crotonoyl-CoA (R01175, EC 1.3.8.7). Catalysed by acyl-CoA dehydrogenase: PP1Y_AT12686, PP1Y_AT12791, PP1Y_AT12890, PP1Y_AT13773, PP1Y_AT31431, PP1Y_AT31933.
26. Crotonoyl-CoA <=> (S)-3-Hydroxybutanoyl-CoA. (S)-3-Hydroxybutanoyl-CoA <=> Crotonoyl-CoA + H2O (R03026, EC 4.2.1.17). Catalysed by enoyl-CoA hydratase: PP1Y_AT20327.
27. (S)-3-Hydroxybutanoyl-CoA <=> Acetoacetyl-CoA. (S)-3-Hydroxybutanoyl-CoA + NAD+ <=> Acetoacetyl-CoA + NADH + H+ (R01975, EC 1.1.1.35). Catalysed by 3-hydroxyacyl-CoA dehydrogenase: PP1Y_AT12611, PP1Y_AT34666, PP1Y_Mpl8350.
28. Acetoacetyl-CoA <=> Acetyl-CoA. 2 Acetyl-CoA <=> CoA + Acetoacetyl-CoA (R00238, EC 2.3.1.16, 2.3.1.9). Catalysed by acetyl-CoA C-acetyltransferase: PP1Y_AT12778, PP1Y_AT27433, PP1Y_AT29734, PP1Y_AT31387, PP1Y_AT31984, PP1Y_Mpl2944, PP1Y_Mpl2994; acetyl-CoA acyltransferase: PP1Y_AT12778, PP1Y_Mpl2944, PP1Y_Mpl2994, PP1Y_AT34684.

Fatty acid biosynthesis, initiation (module M00082, complete in this genome)
1. Acetyl-CoA => Malonyl-CoA. ATP + Acetyl-CoA + HCO3- <=> ADP + Orthophosphate + Malonyl-CoA (R00742, EC 6.4.1.2). Catalysed by acetyl-CoA carboxylase, biotin carboxylase subunit: PP1Y_AT19609; acetyl-CoA carboxylase carboxyl transferase subunit alpha: PP1Y_AT19599; acetyl-CoA carboxylase carboxyl transferase subunit beta: PP1Y_AT19630; acetyl-CoA carboxylase biotin carboxyl carrier protein: PP1Y_AT19621.
2. Malonyl-CoA => Malonyl-[acyl-carrier protein]. Malonyl-CoA + Acyl-carrier protein <=> CoA + Malonyl-[acyl-carrier protein] (R01626, EC 2.3.1.39). Catalysed by [acyl-carrier-protein] S-malonyltransferase: PP1Y_AT21253.
3. From the substrate of step 1: Acetyl-CoA => Acetyl-[acyl-carrier protein]. Reaction R01624. No gene is listed for this step.
4. Acetyl-[acyl-carrier protein] + Malonyl-[acyl-carrier protein] => Acetoacetyl-[acp]. Reaction R04355 (PP1Y_AT14469), as in step 1 of module M00083.
Alternative to steps 3-4: Acetyl-CoA + Malonyl-[acyl-carrier protein] => Acetoacetyl-[acp]. Acetyl-CoA + Malonyl-[acyl-carrier protein] <=> Acetoacetyl-[acp] + CoA + CO2 (R10707, EC 2.3.1.180). Catalysed by 3-oxoacyl-[acyl-carrier-protein] synthase III: PP1Y_AT27689.

Further reactions
Hexadecanoic acid => Palmitoyl-CoA. ATP + Hexadecanoic acid + CoA <=> AMP + Palmitoyl-CoA + Diphosphate (R01280, EC 6.2.1.3). Catalysed by long-chain-fatty-acid---CoA ligase: PP1Y_AT34710, PP1Y_AT358, PP1Y_AT36857.
Hexadecanoyl-[acp] => 3-Oxostearoyl-[acp]. Hexadecanoyl-[acp] + Malonyl-[acyl-carrier protein] <=> 3-Oxostearoyl-[acp] + Acyl-carrier protein + CO2 (R07762, EC 2.3.1.179). Catalysed by 3-oxoacyl-[acyl-carrier-protein] synthase II: PP1Y_AT14469.
3-Oxostearoyl-[acp] => (3R)-3-Hydroxyoctadecanoyl-[acyl-carrier protein]. 3-Oxostearoyl-[acp] + NADPH + H+ <=> (3R)-3-Hydroxyoctadecanoyl-[acyl-carrier protein] + NADP+ (R07763, EC 1.1.1.100). Catalysed by 3-oxoacyl-[acyl-carrier protein] reductase: PP1Y_AT10488, PP1Y_AT18239, PP1Y_AT21263, PP1Y_Mpl204, PP1Y_Mpl2964, PP1Y_Mpl3588.
(3R)-3-Hydroxyoctadecanoyl-[acyl-carrier protein] => (2E)-Octadecenoyl-[acp]. (3R)-3-Hydroxyoctadecanoyl-[acyl-carrier protein] <=> (2E)-Octadecenoyl-[acp] + H2O (R07764, EC 2.3.1.-, 4.2.1.-). Catalysed by 3-hydroxyacyl-[acyl-carrier-protein] dehydratase: PP1Y_AT14202.
(2E)-Octadecenoyl-[acp] => Octadecanoyl-[acyl-carrier protein]. (2E)-Octadecenoyl-[acp] + NADH + H+ <=> Octadecanoyl-[acyl-carrier protein] + NAD+ (R07765, EC 1.3.1.9). Catalysed by enoyl-[acyl-carrier protein] reductase I: PP1Y_AT590; enoyl-[acyl-carrier protein] reductase II: PP1Y_AT33589.

Modules complete in this genome
beta-Oxidation, acyl-CoA synthesis (M00086)
Fatty acid biosynthesis, initiation (M00082)
Fatty acid biosynthesis, elongation (M00083)
beta-Oxidation (M00087)
